AGORA2 Helicobacter pylori J99: Beta-alanine metabolism
Organism: Helicobacter pylori J99
3 reactions and 4 genes.
Reactions are grouped by the subsystem they have in other AGORA2 strains.

reaction | equation | compartment | EC | gene rule | PMID
Aminobutyraldehyde Dehydrogenase | 4-Aminobutanal + H2O + NAD+ -> 4-Aminobutanoate + 2 H+ + NADH | cytoplasm | 1.2.1.-, 1.2.1.19, 1.2.1.3 | YH61_RS06935 or WP_000860865.1 | -
Aspartate 1-Decarboxylase | L-aspartate + H+ -> beta-alanine + CO2 | cytoplasm | 4.1.1.11, 4.1.1.15 | 85963.7.35.peg | -
beta-Alanyl-N(pai)-methyl-L-histidine hydrolase | Anserine + H2O <-> 3-Methylhistidine + beta-alanine | cytoplasm | - | YH61_RS02895 | -